One subsystem of iHol (Cecilio8422/iHol_GSMM), a genome-scale metabolic model of an organism or community that the file does not name: 6 reactions and 10 genes.

reaction | equation | compartment | EC | gene rule | PMID
1.2.1.25-RXN | 2-oxoisovalerate + CoA + NAD+ -> CO2 + isobutyryl-CoA + NADH | cytosol | 1.2.1.25, 1.2.1.25 | Rhimi1_1_38381 and Rhimi1_1_316276 and Rhimi1_1_238237 and Rhimi1_1_289976 and Rhimi1_1_221906 | -
MEPROPCOA-FAD-RXN | FAD + isobutyryl-CoA + H+ -> FADH2 + methylacrylyl-CoA | cytosol | 1.3.99.12 | Rhimi1_1_219719 | -
METHYLACYLYLCOA-HYDROXY-RXN | methylacrylyl-CoA + H2O -> (S)-3-hydroxy-isobutyryl-CoA | cytosol | 4.2.1.17 | Rhimi1_1_241241 or Rhimi1_1_198723 | -
3-HYDROXYISOBUTYRYL-COA-HYDROLASE-RXN | (S)-3-hydroxy-isobutyryl-CoA + H2O -> CoA + (S)-3-hydroxy-isobutyrate + H+ | cytosol | 3.1.2.4 | Rhimi1_1_237716 | -
3-HYDROXYISOBUTYRATE-DEHYDROGENASE-RXN | (S)-3-hydroxy-isobutyrate + NAD+ -> (S)-methylmalonate-semialdehyde + NADH + H+ | cytosol | 1.1.1.31 | Rhimi1_1_206399 | -
RXN-11213 | (S)-methylmalonate-semialdehyde + CoA + NAD+ + H2O -> bicarbonate + NADH + propanoyl-CoA + H+ | cytosol | 1.2.1.27 | - | -

Genes: Rhimi1_1_241241, Rhimi1_1_198723, Rhimi1_1_237716, Rhimi1_1_206399, Rhimi1_1_38381, Rhimi1_1_316276, Rhimi1_1_238237, Rhimi1_1_289976, Rhimi1_1_221906, Rhimi1_1_219719

Subsystem: L-valine degradation I